methylaspartate cycle in an organism or community that the file does not name
Subsystem of filtered-Reactions.tbl (DriesClose/Validation-PaRMMoSaHN), a genome-scale metabolic model of an organism or community that the file does not name. It holds 16 reactions and 10 genes.

- H2O + NAD + L-Glutamate <-> H+ + NH3 + NADH + 2-Oxoglutarate in the cytosol. L-Glutamate:NAD+ oxidoreductase (deaminating) (EC 1.4.1.2), encoded by NOEMGP_08955 or NOEMGP_13105 or NOEMGP_13325.
- Citrate <-> Isocitrate in the cytosol. citrate hydroxymutase (EC 4.2.1.3, 4.2.1.4), encoded by NOEMGP_00490 or NOEMGP_01900.
- Isocitrate <-> H2O + cis-Aconitate in the cytosol. isocitrate hydro-lyase (cis-aconitate-forming) (EC 4.2.1.3, 4.2.1.4), encoded by NOEMGP_00490 or NOEMGP_01900.
- Citrate <-> H2O + cis-Aconitate in the cytosol. citrate hydro-lyase (cis-aconitate-forming) (EC 4.2.1.3, 4.2.1.4), encoded by NOEMGP_00490 or NOEMGP_01900.
- D-threo-Isocitric acid <-> H2O + cis-Aconitate in the cytosol. isocitrate hydro-lyase (cis-aconitate-forming) (EC 4.2.1.3, 4.2.1.4), encoded by NOEMGP_00490 or NOEMGP_01900.
- D-erythro-Isocitric acid <-> H2O + cis-Aconitate in the cytosol. isocitrate hydro-lyase (cis-aconitate-forming) (EC 4.2.1.3, 4.2.1.4), encoded by NOEMGP_00490 or NOEMGP_01900.
- ATP + H2CO3 + Propionyl-CoA -> H+ + ADP + Phosphate + D-methylmalonyl-CoA in the cytosol. Propanoyl-CoA:carbon-dioxide ligase (ADP-forming) (EC 6.4.1.3), encoded by NOEMGP_03770 or NOEMGP_04045 or NOEMGP_11075.
- 4 H+ + ATP + H2CO3 + Butyryl-CoA -> ADP + Phosphate + Ethylmalonyl-CoA in the cytosol. butanoyl-CoA:carbon-dioxide ligase (ADP-forming) (EC 6.4.1.3), encoded by NOEMGP_03770 or NOEMGP_04045 or NOEMGP_11075.
- Citrate <-> D-threo-Isocitric acid in the cytosol. citrate hydroxymutase (EC 4.2.1.3, 4.2.1.4), encoded by NOEMGP_00490 or NOEMGP_01900.
- Citrate <-> D-erythro-Isocitric acid in the cytosol. citrate hydroxymutase (EC 4.2.1.3, 4.2.1.4), encoded by NOEMGP_00490 or NOEMGP_01900.
- Fumarate + Menaquinol 8 -> Succinate + Menaquinone 8 in the cytosol. fumarate reductase (EC 1.3.5.1), encoded by NOEMGP_18235 or NOEMGP_18240.
- Succinate + Ubiquinone-8 -> Fumarate + Ubiquinol-8 in the cytosol. fumarate reductase complex (i.e. FRD, involved in anaerobic respiration, repressed in aerobic respiration) (EC 1.3.5.1), encoded by NOEMGP_18235 or NOEMGP_18240.
- Fumarate + 2-Demethylmenaquinol 8 -> Succinate + 2-Demethylmenaquinone 8 in the cytosol. fumarate reductase (EC 1.3.5.1), encoded by NOEMGP_18235 or NOEMGP_18240.
- Succinate + Ubiquinone-6 -> Fumarate + Ubiquinol-6 in the cytosol. Succinic dehydrogenase (EC 1.3.5.1), encoded by NOEMGP_18235 or NOEMGP_18240.
- Fumarate [cytosol] + mql7 [extracellular space] <-> Succinate [cytosol] + Menaquinone 7 [extracellular space]. succinate dehydrogenase (menaquinol 7:0 proton) (EC 1.3.5.1), encoded by NOEMGP_18235 or NOEMGP_18240.
- Fumarate [cytosol] + methymenaquinol 7 [extracellular space] -> Succinate [cytosol] + methylmenaquinone 7 [extracellular space]. succinate dehydrogenase (methylmenaquinol 7: 0proton) (EC 1.3.5.1), encoded by NOEMGP_18235 or NOEMGP_18240.

Genes: NOEMGP_08955, NOEMGP_13105, NOEMGP_13325, NOEMGP_00490, NOEMGP_01900, NOEMGP_03770, NOEMGP_04045, NOEMGP_11075, NOEMGP_18235, NOEMGP_18240